HS (PaulineGHG/aucomana): C4 photosynthetic carbon assimilation cycle, NADP-ME type
Organism: an organism or community that the file does not name
4 reactions and 6 genes.

- (S)-malate + NADP+ ⇌ H+ + NADPH + oxaloacetate in the cytosol. malate dehydrogenase (oxaloacetate-decarboxylating) (NADP(+)), encoded by EcHS_A2592.
- NADP+ + (S)-malate → CO2 + NADPH + pyruvate in the cytosol. malate dehydrogenase (oxaloacetate-decarboxylating) (NADP(+)), encoded by EcHS_A2592.
- phosphoenolpyruvate + hydrogencarbonate → phosphate + oxaloacetate in the cytosol. phosphoenolpyruvate carboxylase, encoded by EcHS_A4190.
- hydrogencarbonate + H+ ⇌ CO2 + H2O in the cytosol. carbonic anhydrase, encoded by (EcHS_A0404) or (EcHS_A0130) or (EcHS_A0039) or (EcHS_A1311).